One subsystem of GCA_013009555.1 (dienerlab/2026_strain_course), a genome-scale metabolic model of an organism or community that the file does not name: 9 reactions and 1 gene.

1. (3R)-3-Hydroxyacyl-CoA:NADP+ oxidoreductase, EC 1.1.1.36
   NADP + (R)-3-Hydroxyacyl-CoA <=> H+ + NADPH + 3-Oxoacyl-CoA  (cytosol)
   Genes: CP046176_1_703

2. 3_Hydroxybutyryl_CoA_reductase, EC 1.1.1.36
   NAD + M_3_Hydroxybutyryl_CoA <=> 2 H+ + NADH + Acetoacetyl-CoA  (cytosol)
   Genes: CP046176_1_703

3. (R)-3-Hydroxybutanoyl-CoA:NADP+ oxidoreductase, EC 1.1.1.36
   H+ + NADPH + Acetoacetyl-CoA => NADP + (R)-3-Hydroxybutanoyl-CoA  (cytosol)
   Genes: CP046176_1_703

4. (S)-3-Hydroxybutanoyl-CoA:NADP+ oxidoreductase, EC 1.1.1.36
   2 H+ + NADPH + Acetoacetyl-CoA => NADP + 3-Hydroxybutanoyl-CoA  (cytosol)
   Genes: CP046176_1_703

5. (3R)-3-Hydroxyacyl-CoA:NADP+ oxidoreductase, EC 1.1.1.36
   H+ + NADPH + 3-Oxodecanoyl-CoA <=> NADP + (R)-Hydroxydecanoyl-CoA  (cytosol)
   Genes: CP046176_1_703

6. (R)-Hydroxyacyl-CoA:NADP oxidoreductase, EC 1.1.1.36
   H+ + NADPH + 3-Oxododecanoyl-CoA <=> NADP + (R)-3-Hydroxydodecanoyl-CoA  (cytosol)
   Genes: CP046176_1_703

7. (3R)-3-Hydroxyacyl-CoA:NADP+ oxidoreductase, EC 1.1.1.36
   H+ + NADPH + 3-Oxotetradecanoyl-CoA <=> NADP + (R)-3-hydroxytetradecanoyl-coa  (cytosol)
   Genes: CP046176_1_703

8. (3R)-3-Hydroxyacyl-CoA:NADP+ oxidoreductase, EC 1.1.1.36
   H+ + NADPH + 3-Oxohexanoyl-CoA <=> NADP + (R)-Hydroxyhexanoyl-CoA  (cytosol)
   Genes: CP046176_1_703

9. (3R)-3-Hydroxyacyl-CoA:NADP+ oxidoreductase, EC 1.1.1.36
   H+ + NADPH + 3-Oxooctanoyl-CoA <=> NADP + (R)-Hydroxyoctanoyl-CoA  (cytosol)
   Genes: CP046176_1_703

Subsystem: (R)- and (S)-3-hydroxybutanoate biosynthesis (engineered)